Pantothenate and CoA biosynthesis - Taylorella equigenitalis MCE9
KEGG pathway teq00770
Organism: Taylorella equigenitalis MCE9 (Prokaryotes > Bacteria > Betaproteobacteria > Taylorella)
Projected from a reference pathway through KEGG orthologs, so not all of it need apply to this organism.
Class: Metabolism > Metabolism of cofactors and vitamins

[Coenzyme A biosynthesis, pantothenate => CoA (module M00120, complete in this genome)]
1) Pantothenate => D-4'-Phosphopantothenate. ATP + Pantothenate <=> ADP + D-4'-Phosphopantothenate (R03018, EC 2.7.1.33). Catalysed by type III pantothenate kinase: TEQUI_0681.
2) D-4'-Phosphopantothenate => (R)-4'-Phosphopantothenoyl-L-cysteine. CTP + D-4'-Phosphopantothenate + L-Cysteine <=> CMP + Diphosphate + (R)-4'-Phosphopantothenoyl-L-cysteine (R04231, EC 6.3.2.5). Catalysed by phosphopantothenoylcysteine decarboxylase / phosphopantothenate---cysteine ligase: TEQUI_0054.
3) (R)-4'-Phosphopantothenoyl-L-cysteine => Pantetheine 4'-phosphate. (R)-4'-Phosphopantothenoyl-L-cysteine <=> Pantetheine 4'-phosphate + CO2 (R03269, EC 4.1.1.36). Catalysed by phosphopantothenoylcysteine decarboxylase / phosphopantothenate---cysteine ligase: TEQUI_0054.
4) Pantetheine 4'-phosphate <=> Dephospho-CoA. ATP + Pantetheine 4'-phosphate <=> Diphosphate + Dephospho-CoA (R03035, EC 2.7.7.3). Catalysed by pantetheine-phosphate adenylyltransferase: TEQUI_0960.
5) Dephospho-CoA => CoA. ATP + Dephospho-CoA <=> ADP + CoA (R00130, EC 2.7.1.24). Catalysed by dephospho-CoA kinase: TEQUI_0799.

[Further reactions]
(R)-Pantoate + beta-Alanine => Pantothenate. ATP + (R)-Pantoate + beta-Alanine <=> AMP + Diphosphate + Pantothenate (R02473, EC 6.3.2.1). Catalysed by pantoate--beta-alanine ligase: TEQUI_0794.
CoA + Apo-[acyl-carrier protein] => Acyl-carrier protein + Adenosine 3',5'-bisphosphate. CoA + Apo-[acyl-carrier protein] <=> Adenosine 3',5'-bisphosphate + Acyl-carrier protein (R01625, EC 2.7.8.7). Catalysed by holo-[acyl-carrier protein] synthase: TEQUI_1498.
Pyruvate => (S)-2-Acetolactate. (S)-2-Acetolactate + CO2 <=> 2 Pyruvate (R00226, EC 2.2.1.6). Catalysed by acetolactate synthase I/II/III large subunit: TEQUI_0195; acetolactate synthase I/III small subunit: TEQUI_0194.
(S)-2-Acetolactate => (R)-2,3-Dihydroxy-3-methylbutanoate. (R)-2,3-Dihydroxy-3-methylbutanoate + NADP+ <=> (S)-2-Acetolactate + NADPH + H+ (R04439, EC 1.1.1.86). Catalysed by ketol-acid reductoisomerase: TEQUI_0193.
(R)-2,3-Dihydroxy-3-methylbutanoate => 3-Methyl-2-oxobutanoic acid. (R)-2,3-Dihydroxy-3-methylbutanoate <=> 3-Methyl-2-oxobutanoic acid + H2O (R04441, EC 4.2.1.9). Catalysed by dihydroxy-acid dehydratase: TEQUI_0805.
Pantetheine => Pantetheine 4'-phosphate. ATP + Pantetheine <=> ADP + Pantetheine 4'-phosphate (R02971, EC 2.7.1.33). Catalysed by type III pantothenate kinase: TEQUI_0681.
N-((R)-Pantothenoyl)-L-cysteine => (R)-4'-Phosphopantothenoyl-L-cysteine. ATP + N-((R)-Pantothenoyl)-L-cysteine <=> ADP + (R)-4'-Phosphopantothenoyl-L-cysteine (R04391, EC 2.7.1.33). Catalysed by type III pantothenate kinase: TEQUI_0681.

[Compounds on the reference map, across all species]
CoA; Pyruvate; L-Aspartate; Adenosine 3',5'-bisphosphate; L-Cysteine; beta-Alanine; Uracil; 3-Methyl-2-oxobutanoic acid; L-Valine; Acyl-carrier protein; 5,6-Dihydrouracil; (R)-Pantoate; Spermine; Pantetheine; Pantothenate; Dephospho-CoA; 2-Dehydropantoate; (R)-4-Dehydropantoate; (R)-3,3-Dimethylmalate; Pantetheine 4'-phosphate; 3-Ureidopropionate; D-4'-Phosphopantothenate; Apo-[acyl-carrier protein]; N-((R)-Pantothenoyl)-L-cysteine; (R)-2,3-Dihydroxy-3-methylbutanoate; (R)-4'-Phosphopantothenoyl-L-cysteine; 3-Aminopropanal; Pantothenol; (S)-2-Acetolactate; (R)-4-Phosphopantoate

[Modules complete in this genome]
Coenzyme A biosynthesis, pantothenate => CoA (M00120)

[Related pathways]
Glycolysis / Gluconeogenesis; Pyrimidine metabolism; Alanine, aspartate and glutamate metabolism; Cysteine and methionine metabolism; Arginine and proline metabolism; Propanoate metabolism
